One subsystem of AGORA2 Lactobacillus iners LEAF 3008A a, a genome-scale metabolic model of Lactobacillus iners LEAF 3008A a, version 2.01: 3 reactions and 2 genes.
Reactions are grouped by the subsystem they have in other AGORA2 strains.

- 3-Dehydroquinate -> 3-Dehydroshikimate + H2O in the cytoplasm. 3-dehydroquinate dehydratase, irreversible (EC 4.2.1.10), encoded by HMPREF9219_RS00145.
- L-Arogenate + Oxaloacetate <-> L-aspartate + Prephenate in the cytoplasm. L-arogenate:2-oxoglutarate aminotransferase (EC 2.6.1.57), encoded by 879304.3.843_18.peg.
- 2-Oxoglutarate + L-phenylalanine <-> L-glutamate + keto-phenylpyruvate in the cytoplasm. Phenylalanine Transaminase (EC 2.6.1.1, 2.6.1.42, 2.6.1.5, 2.6.1.57, 2.6.1.58, 2.6.1.9), encoded by 879304.3.843_18.peg.

Subsystem: Phenylalanine metabolism